One subsystem of AGORA2 Streptococcus agalactiae FSL S3 001, a genome-scale metabolic model of Streptococcus agalactiae FSL S3 001, version 2.01: 16 reactions and 24 genes.

1. ATP:erythritol 4-phosphotransferase
   ATP + Erythritol ⇌ ADP + D-Erythritol 4-phosphate  (cytosol)
   Genes: SAG0047_RS112605 or glpK

2. Fructose-2, 6-Bisphosphate 2-Phosphatase, EC 3.1.3.46
   beta-D-fructofuranose 2,6-bisphosphate(4-) + Water → D-Fructose 6-phosphate + hydrogenphosphate  (cytosol)
   Genes: SAG0047_RS116880

3. ADP:D-fructose-6-phosphate 1-phosphotransferase
   ADP + D-Fructose 6-phosphate ⇌ AMP + D-Fructose 1,6-bisphosphate + proton  (cytosol)
   Genes: SAG0047_RS112115 or WP_000065863.1

4. ITP:D-fructose-6-phosphate 1-phosphotransferase
   D-Fructose 6-phosphate + ITP(3-) ⇌ D-Fructose 1,6-bisphosphate + proton + IDP(3-)  (cytosol)
   Genes: SAG0047_RS114500

5. D-Fructose-6-phosphate D-erythrose-4-phosphate-lyase, EC 4.1.2.22
   D-Fructose 6-phosphate + hydrogenphosphate → Acetyl phosphate + D-Erythrose 4-phosphate + Water  (cytosol)
   Genes: SAG0047_RS114655

6. Mannose-6-Phosphate Isomerase, EC 5.3.1.8
   D-Mannose 6-phosphate ⇌ D-Fructose 6-phosphate  (cytosol)
   Genes: SAG0047_RS115240 or WP_001294263.1 or SAG0047_RS115410

7. UTP:D-Fructose-6-Phosphate 1-Phosphotransferase
   D-Fructose 6-phosphate + UTP → D-Fructose 1,6-bisphosphate + proton + UDP  (cytosol)
   Genes: SAG0047_RS114500

8. Fucokinase, EC 2.7.1.52
   ATP + L-fucose → ADP + L-Fucose 1-phosphate + proton  (cytosol)
   Genes: SAG0047_RS116810 or WP_000640758.1

9. Rhamnulose-1-phosphate aldolase, EC 4.1.2.19
   L-Rhamnulose 1-phosphate ⇌ Dihydroxyacetone phosphate + (S)-lactaldehyde  (cytosol)
   Genes: SAG0047_RS114655

10. D-Fructose 1-Phosphate D-Glyceraldehyde-3-Phosphate-Lyase, EC 4.1.2.13
   D-Fructose 1-phosphate ⇌ Dihydroxyacetone phosphate + D-Glyceraldehyde  (cytosol)
   Genes: SAG0047_RS112155

11. Triokinase, EC 2.7.1.28
   ATP + D-Glyceraldehyde → ADP + Glyceraldehyde 3-phosphate + proton  (cytosol)
   Genes: SAG0047_RS0110460 or WP_000869908.1 or SAG0047_RS111525 or SAG0047_RS119995

12. salicylaldehyde:NAD+ oxidoreductase
   Water + Nicotinamide adenine dinucleotide + Salicylaldehyde ⇌ 2 proton + Nicotinamide adenine dinucleotide - reduced + Salicylic acid, o-Hydroxybenzoic acid  (cytosol)
   Genes: SAG0047_RS111425 or WP_000542448.1

13. xylose isomerase, EC 5.3.1.5
   D-glucose ⇌ D-Fructose  (cytosol)
   Genes: SAG0047_RS113880 or QOR44_RS02235

14. Hexokinase (D-Fructose:ATP), EC 2.7.1.1, 2.7.1.4
   ATP + D-Fructose → ADP + D-Fructose 6-phosphate + proton  (cytosol)
   Genes: scrK or SAG0047_RS115235

15. Ketohexokinase, EC 2.7.1.3
   ATP + D-Fructose → ADP + D-Fructose 1-phosphate + proton  (cytosol)
   Genes: SAG0047_RS118935

16. UTP:D-Tagatose 6-phosphate 1-phosphotransferase
   D-Tagatose 6-phosphate + UTP ⇌ proton + D-Tagatose 1,6-biphosphate + UDP  (cytosol)
   Genes: SAG0047_RS114500

Genes: SAG0047_RS112115, WP_000065863.1, SAG0047_RS112605, glpK, SAG0047_RS114655, SAG0047_RS112155, SAG0047_RS116880, SAG0047_RS116810, WP_000640758.1, scrK, SAG0047_RS115235, SAG0047_RS114500, SAG0047_RS118935, SAG0047_RS115240, WP_001294263.1, SAG0047_RS115410, SAG0047_RS111425, WP_000542448.1, SAG0047_RS0110460, WP_000869908.1, SAG0047_RS111525, SAG0047_RS119995, SAG0047_RS113880, QOR44_RS02235

Subsystem: Fructose and mannose metabolism